490.6 (emmamglass/Bacterial_Pathogens_GENRE_Database): Pyruvate metabolism
Organism: Neisseria sicca
13 reactions and 17 genes.
The model file names no subsystems; reactions are grouped by the subsystem or pathway that their identifiers have in BiGG, VMH, KEGG or MetaCyc, so a group may be only a fragment of its pathway.
The model names genes by KEGG entries, such as nsi:A6J88_07585. These are probably homologs, not this organism's own genes.

1. (R)-S-Lactoylglutathione methylglyoxal-lyase (isomerizing), EC 4.4.1.5
   (R)-S-Lactoylglutathione <-> 2-Oxopropanal + GSH  (cytosol)
   Genes: nsi:A6J88_07585

2. Glyoxalase Ii, EC 3.1.2.6
   H2O + (R)-S-Lactoylglutathione <-> D-Lactate + GSH + H+  (cytosol)
   Genes: nsi:A6J88_03590 or srg:XF24_00487 or nsi:A6J88_07415 or sht:KO02_11535

3. D-Lactate Dehydrogenase, EC 1.1.1.28
   NAD + D-Lactate <-> NADH + Pyruvate + H+  (cytosol)
   Genes: nsi:A6J88_12300

4. NTP:pyruvate O2-phosphotransferase, EC 2.7.1.40
   NTP + Pyruvate <-> NDP + Phosphoenolpyruvate + H+  (cytosol)
   Genes: nsi:A6J88_03870

5. Phosphoenolpyruvate Carboxylase, EC 4.1.1.31
   H2O + CO2 + Phosphoenolpyruvate <-> Phosphate + Oxaloacetate + H+  (cytosol)
   Genes: nsi:A6J88_05025

6. (S)-Malate:(acceptor) oxidoreductase, EC 1.1.5.4
   L-Malate + FAD <-> Oxaloacetate + FADH2  (cytosol)
   Genes: nsi:A6J88_04340 or acti:UA75_05545

7. Malate Dehydrogenase (Oxaloacetate Decarboxylating) (Nadp+), EC 1.1.1.40
   NADP + L-Malate <-> NADPH + CO2 + Pyruvate  (cytosol)
   Genes: nsi:A6J88_00780

8. 'malic' enzyme, EC 1.1.1.38, 1.1.1.39
   NAD + L-Malate <-> NADH + CO2 + Pyruvate  (cytosol)
   Genes: ecor:SAMEA4412678_0880

9. Aldehyde Dehydrogenase, EC 1.2.1.22, 1.2.1.23, 1.2.1.3
   H2O + NAD + 2-Oxopropanal <-> NADH + Pyruvate + 2 H+  (cytosol)
   Genes: nsi:A6J88_02470

10. ATP:pyruvate, water phosphotransferase, EC 2.7.9.2
   H2O + ATP + Pyruvate -> Phosphate + AMP + Phosphoenolpyruvate + 3 H+  (cytosol)
   Genes: nsi:A6J88_10100 or nsi:A6J88_11565

11. Pyruvate Formate Lyase, EC 2.3.1.54
   CoA + Pyruvate <-> Acetyl-CoA + Formate  (cytosol)
   Genes: nsi:A6J88_11105

12. L-Lactate Dehydrogenase (Ferricytochrome), EC 1.1.2.3
   2 Cytochrome c3+ + L-Lactate <-> Pyruvate + 2 H+ + 2 Cytochrome c2+  (cytosol)
   Genes: nsi:A6J88_11360

13. (S)-lactaldehyde:NAD+ oxidoreductase, EC 1.2.1.-, 1.2.1.21, 1.2.1.22
   L-Lactaldehyde + H2O + NAD <-> L-Lactate + NADH + 2 H+  (cytosol)
   Genes: nsi:A6J88_02470

Genes: nsi:A6J88_07585, nsi:A6J88_03870, nsi:A6J88_03590, srg:XF24_00487, nsi:A6J88_07415, sht:KO02_11535, nsi:A6J88_12300, nsi:A6J88_04340, acti:UA75_05545, nsi:A6J88_00780, ecor:SAMEA4412678_0880, nsi:A6J88_02470, nsi:A6J88_10100, nsi:A6J88_11565, nsi:A6J88_11105, nsi:A6J88_11360, nsi:A6J88_05025